CP022560 (sDiegoMart/coralme): Exchange and demand reactions
Organism: an organism or community that the file does not name
243 reactions.

Boundary reactions, extracellular space, both ways: D-Glucose; H2O; H+; Phosphate; Ammonium; Fe3+; Potassium; Magnesium; Mn2+; Co2+; Zinc; CO2; Cu2+; O2; Fe2+; Sulfate; Sodium; Cadmium; Nickel; Nitrogen.

Boundary reactions, extracellular space, closed by default: 2-Phosphoglycolate; 3,4-Dihydroxybenzoate; 3 Hydroxyphenylacetic acid; 3-Methylbutanoic acid; 3-Oxoadipate; 4-Hydroxy-benzyl alcohol; 4-Hydroxybenzoate; Chloride; L-Arabinose; 4-Aminobutanoate; Acetoacetate; Acetaldehyde; N-Acetyl-D-glucosamine; Acetate; Choline; Cis-Aconitate; R Acetoin; Adenosine; Inosine; Adenine; Acetamide; 2-Oxoglutarate; L-Malate; D-Alanine; L-Glutamine; Allantoin; Cys-Gly; Maltose; Maltotriose; Ornithine; Beta-Alanine; Cellobiose; Methanol; Butanesulfonate; Butanesulfonate; Butyrate (n-C4:0); Benzoate; Calcium; 1,5-Diaminopentane; Choline sulfate; Citrate; Succinate; Formate; P-Cresol; L-Carnitine; Cu+; Cyanate; Deoxyadenosine; Decanoate (n-C10:0); Dodecanoate (n-C12:0); 2-Dehydro-3-deoxy-D-gluconate; D-Lactate; Dimethyl sulfide; Dimethyl sulfoxide; Deoxyribose; D-Serine; D-Galacturonate; Hexadecanoate (n-C16:0); Hexadecenoate (n-C16:1); Octadecanoate (n-C18:0); Octadecenoate (n-C18:1); Tetradecanoate (n-C14:0); Ethanolamine; Ethanesulfonate; Ethanol; H2; Fe(III)dicitrate; Ferric 2,3-dihydroxybenzoylserine; Enterochelin; Fe-enterobactin; D-Fructose; Fumarate; Sn-Glycero-3-phosphocholine; Sn-Glycero-3-phospho-1-inositol; Glycerophosphoserine; D-Galactose; D-Galactonate; D-Galactarate; D-Glucosamine; D-Glucarate; D-Glucuronate; Glycerol 3-phosphate; D-Glyceraldehyde; Glycine betaine; Glycerol 2-phosphate; Glycerol; Guanosine; Guanine; Hydrogen sulfide; Protoheme; Hexanesulfonate; L-Homoserine; Hypoxanthine; Hexanoate (n-C6:0); Taurine; Isocitrate; Indole; Myo-Inositol; Isethionic acid; Lactose; L-Cysteate; L-Lactate; Maltoheptaose; Maltohexaose; Maltopentaose; Maltotetraose; D-Mannose 1-phosphate; D-Mannose; Molybdate; Methanesulfonate; NMN; Nitrite; N Ribosylnicotinamide; Nitrate; Nitric oxide; Uridine; Oxaloacetate; Octanoate (n-C8:0); Orotate; Phenylacetic acid; Phthiocerol dimycocerosate A (Mtb); Propionate (n-C3:0); 1-Propanol; Phenylpropanoate; Phosphonate; L-Prolinylglycine; Putrescine; Pyruvate; Urate; Spermidine; Urea; D-Ribose; Salmochelin-S4-Fe-III; Salmochelin-S4; D-Sorbitol; Shikimate; Sulfite; Sulfoacetate; D-tartrate; Toluene; Trehalose; Thiosulfate; Tetradecenoate (n-C14:1); Vanillin; Vanillate; Xanthine; Xanthosine; D-Xylose; Deoxycytidine; Hg2+.

Boundary reactions, extracellular space, closed by default: Tungstate; Selenite; Selenate; (R)-Pantothenate; Cob(I)alamin; Thymidine; Nicotinate; 4-aminobenzoyl-glutamate.

Boundary reactions, extracellular space, leaves the system: L-Leucine; L-Alanine; Glycine; L-Serine; L-Threonine; L-Arginine; L-Lysine; L-Aspartate; L-Phenylalanine; L-Proline; Cytosine; L-Glutamate; Glycolate; L-Histidine; 4-Hydroxyphenylacetate; L-Isoleucine; L-Methionine; L-Tryptophan; L-Tyrosine; L-Valine; Uracil; L-Cysteine; Thiamin; 5'-Deoxyadenosine; 2-heptyl-3-hydroxy-4-quinolone; 4-Amino-4-deoxy-L-arabinose modified core oligosaccharide lipid A; Core oligosaccharide lipid A; 4-Amino-4-deoxy-L-arabinose modified core oligosaccharide lipid A (G. metallireducens, variant 1); Pseudomonas aeruginosa KDO2-lipidA; Phosphoethanolamine KDO(2)-lipid (A); Cold adapted KDO(2)-lipid (A); KDO(2)-lipid (A); Arsenate; Arsenite; Diphosphate; D-Malate; Deoxyinosine; Deoxyuridine; Cytidine; Deoxyguanosine; Oxalate; reduced pyocyanin; 5-methylphenazine-1-carboxylic acid betaine; reduced phenazine-1-carboxylic acid; Glyoxylate; D-Fructose 6-phosphate; D-Glucose 6-phosphate; D-Glucose 1-phosphate; 2-Oxobutanoate; L-Asparagine; Glycogen; D-Gluconate; DAMP; Malonate; D-Mannitol; Itaconate; N-Acetyl-L-glutamate; Salicylate; (R)-3-Hydroxybutanoate; trans-4-Hydroxy-L-proline; Citraconate; L-alanylglycine; gly-pro-L; gly-glu-L; Sucrose.